YH_bin_16_pep (JianfengLiu1/Biohydrogen_GEMs_iMeta): Alternate Carbon and Nitrogen source, Dipeptide Metabolism
Organism: an organism or community that the file does not name
13 reactions and 1 gene.
The model file names no subsystems; reactions are grouped by the subsystem or pathway that their identifiers have in BiGG, VMH, KEGG or MetaCyc, so a group may be only a fragment of its pathway.

- L alaninylhistidine + H2O -> L-Alanine + L-Histidine in the cytosol. Aminopeptidase  Ala His, encoded by YH_bin_16_GM000482.
- L alaninylleucine + H2O -> L-Alanine + L-Leucine in the cytosol. Aminopeptidase  Ala Leu, encoded by YH_bin_16_GM000482.
- H2O + Leucylleucine <-> 2 L-Leucine in the cytosol. Hydrolysis of Leucylleucine in the small intestine for cellular uptake (EC 3.4.13), encoded by YH_bin_16_GM000482. MetaNetX MNXR101050.
- L alaninylthreonine + H2O -> L-Alanine + L-Threonine in the cytosol. Aminopeptidase  Ala Thr, encoded by YH_bin_16_GM000482.
- L alaninyltryptophan + H2O -> L-Alanine + L-Tryptophan in the cytosol. Aminopeptidase  Ala Trp, encoded by YH_bin_16_GM000482.
- L glycinylglutamine + H2O -> L-Glutamine + Glycine in the cytosol. Aminopeptidase  Gly Gln, encoded by YH_bin_16_GM000482.
- L glycinylglutamate + H2O -> L-Glutamate + Glycine in the cytosol. Aminopeptidase  Gly Glu, encoded by YH_bin_16_GM000482.
- L Glycinylmethionine + H2O -> Glycine + L-Methionine in the cytosol. Aminopeptidase  Gly Met, encoded by YH_bin_16_GM000482.
- L glycinylserine + H2O -> Glycine + L-Serine in the cytosol. Aminopeptidase  Gly Ser, encoded by YH_bin_16_GM000482.
- H2O + L histidinylglycine -> Glycine + L-Histidine in the cytosol. Aminopeptidase  His Gly, encoded by YH_bin_16_GM000482.
- H2O + L histidinylhistidine -> 2 L-Histidine in the cytosol. Aminopeptidase  His His, encoded by YH_bin_16_GM000482.
- Glycylglycine + H2O -> 2 Glycine in the cytosol. Hydrolysis of glycylycine for uptake, encoded by YH_bin_16_GM000482. MetaNetX MNXR100345.
- Glycylphenylalanine + H2O -> Glycine + L-Phenylalanine in the cytosol. Hydrolysis of glycylphenylalanine (EC 3.4.11.2), encoded by YH_bin_16_GM000482. MetaNetX MNXR143145.